# Cardiolipin Biosynthesis CL(i-13:0/i-16:0/i-15:0/i-16:0) (SMP0058357, PW059282)

Organism: Homo sapiens
Category: Disease

## Description
Cardiolipin (CL) is an important component of the inner mitochondrial membrane where it constitutes about 20% of the total lipid composition. It is essential for the optimal function of numerous enzymes that are involved in mitochondrial energy metabolism. (Wikipedia) Cardiolipin biosynthesis occurs mainly in the mitochondria, but there also exists an alternative synthesis route for CDP-diacylglycerol that takes place in the endoplasmic reticulum. This second route may supplement this pathway. All membrane-localized enzymes are coloured dark green in the image. First, dihydroxyacetone phosphate (or glycerone phosphate) from glycolysis is used by the cytosolic enzyme glycerol-3-phosphate dehydrogenase [NAD(+)] to synthesize sn-glycerol 3-phosphate. Second, the mitochondrial outer membrane enzyme glycerol-3-phosphate acyltransferase esterifies an acyl-group to the sn-1 position of sn-glycerol 3-phosphate to form 1-acyl-sn-glycerol 3-phosphate (lysophosphatidic acid or LPA). Third, the enzyme 1-acyl-sn-glycerol-3-phosphate acyltransferase converts LPA into phosphatidic acid (PA or 1,2-diacyl-sn-glycerol 3-phosphate) by esterifying an acyl-group to the sn-2 position of the glycerol backbone. PA is then transferred to the inner mitochondrial membrane to continue cardiolipin synthesis. Fourth, magnesium-dependent phosphatidate cytidylyltransferase catalyzes the conversion of PA into CDP-diacylglycerol. Fifth, CDP-diacylglycerol--glycerol-3-phosphate 3-phosphatidyltransferase synthesizes phosphatidylglycerophosphate (PGP). Sixth, phosphatidylglycerophosphatase and protein-tyrosine phosphatase dephosphorylates PGP to form phosphatidylglycerol (PG). Last, cardiolipin synthase catalyzes the synthesis of cardiolipin by transferring a phosphatidyl group from a second CDP-diacylglycerol to PG. It requires a divalent metal cation cofactor. Newly synthesized cardiolipins undergo remodeling, a process carried out by the enzyme tafazzin. A mutated tafazzin gene disrupts this post-synthetic remodeling and causes Barth syndrome (BTHS), an X-linked human disease (PMID: 16973164). BTHS patients seem to lack acyl specificity and consequently, many potential cardiolipin species can exist (PMID: 16226238).

## Reactions and transport
1. NADH + Dihydroxyacetone phosphate + Hydrogen Ion => NAD + Glycerol 3-phosphate; enzyme: Glycerol-3-phosphate dehydrogenase [NAD(+)], cytoplasmic (GPD1)
2. Isotridecanoyl-CoA + Glycerol 3-phosphate => Coenzyme A + LPA(i-13:0/0:0); enzyme: Glycerol-3-phosphate acyltransferase 1, mitochondrial (GPAM)
3. LPA(i-13:0/0:0) + Isohexadecanoyl-CoA => Coenzyme A + PA(i-13:0/i-16:0); enzyme: 1-acyl-sn-glycerol-3-phosphate acyltransferase epsilon (AGPAT5)
4. PA(i-13:0/i-16:0) + Cytidine triphosphate => CDP-DG(i-13:0/i-16:0) + Pyrophosphate; enzyme: Phosphatidate cytidylyltransferase 2 (CDS2); EC 2.7.7.41
5. CDP-DG(i-13:0/i-16:0) + Glycerol 3-phosphate => Cytidine monophosphate + PGP(i-13:0/i-16:0); enzyme: CDP-diacylglycerol--glycerol-3-phosphate 3-phosphatidyltransferase, mitochondrial (PGS1); EC 2.7.8.5
6. Water + PGP(i-13:0/i-16:0) => PG(i-13:0/i-16:0) + Phosphate; enzyme: Phosphatidylglycerophosphatase and protein-tyrosine phosphatase 1 (PTPMT1)
7. PG(i-13:0/i-16:0) + CDP-DG(i-15:0/i-16:0) => Cytidine monophosphate + CL(i-13:0/i-16:0/i-15:0/i-16:0); enzyme: Cardiolipin synthase (CRLS1)

## Linked pathways
Glycolysis via Dihydroxyacetone phosphate

## Proteins
Phosphatidate cytidylyltransferase 2 (CDS2, O95674); Cardiolipin synthase (CRLS1, Q9UJA2); CDP-diacylglycerol--glycerol-3-phosphate 3-phosphatidyltransferase, mitochondrial (PGS1, Q32NB8); Glycerol-3-phosphate acyltransferase 1, mitochondrial (GPAM, Q9HCL2); Glycerol-3-phosphate dehydrogenase [NAD(+)], cytoplasmic (GPD1, P21695); Phosphatidylglycerophosphatase and protein-tyrosine phosphatase 1 (PTPMT1, Q8WUK0); 1-acyl-sn-glycerol-3-phosphate acyltransferase epsilon (AGPAT5, Q9NUQ2)

## Metabolites
CDP-DG(i-13:0/i-16:0); CDP-DG(i-15:0/i-16:0); CL(i-13:0/i-16:0/i-15:0/i-16:0); Coenzyme A; Cytidine monophosphate; Cytidine triphosphate; Dihydroxyacetone phosphate; Glycerol 3-phosphate; Hydrogen Ion; Isohexadecanoyl-CoA; Isotridecanoyl-CoA; LPA(i-13:0/0:0); NAD; NADH; PA(i-13:0/i-16:0); PG(i-13:0/i-16:0); PGP(i-13:0/i-16:0); Phosphate; Pyrophosphate; Water

## References
PMID 16678169, PMID 21173190, PMID 22409430, PMID 18238778, PMID 16460752, PMID 24549054, PMID 7772607, PMID 14702039, PMID 17974005